Phosphatidylethanolamine Biosynthesis PE(14:0/14:1(9Z)) (SMP0082234, PW083252)

Organism: Bos taurus
Category: Metabolite Pathway / Metabolic
Propagated by homology from SMP0015057

Summary:
Phosphatidylethanolamines (PE) are a class of phospholipids that incorporate a phosphoric acid headgroup into a diacylglycerol backbone. They are the second most abundant phospholipid in eukaryotic cell membranes, and contrary to phosphatidylcholine, it is concentrated with phosphatidylserine in the cell membrane's inner leaflet. In the visualization, all enzymes that are dark green in colour are membrane-localized. The first pathway synthesizes phosphatidylethanolamine from ethanolamine via the Kennedy pathway. First, the cytosol-localized enzyme choline/ethanolamine kinase catalyzes the conversion of choline into phosphocholine. Second, choline-phosphate cytidylyltransferase, localized to the endoplasmic reticulum membrane, catalyzes the conversion of phosphocholine to CDP-choline. Last, choline/ethanolaminephosphotransferase catalyzes phosphatidylcholine biosynthesis from CDP-choline. It requires either magnesium or manganese ions as cofactors. Phosphatidylethanolamine is also synthesized from phosphatidylserine at the mitochondrial inner membrane by phosphatidylserine decarboxylase. Phosphatidylserine, itself, is synthesized using a base-exchange reaction with phosphatidylcholine. This reaction is catalyzed by phosphatidylserine synthase which is located in the endoplasmic reticulum membrane.

Proteins:
Phosphatidylserine decarboxylase proenzyme, mitochondrial (PISD, Q58DH2); Ethanolamine-phosphate cytidylyltransferase (PCYT2, Q5EA75); Choline kinase alpha (CHKA, F1MI39); Phosphatidylserine synthase 1 (PTDSS1, Q2KHY9); Ethanolaminephosphotransferase 1 (SELENOI, Q17QM4)

Metabolites:
Adenosine diphosphate; Adenosine triphosphate; CDP-Ethanolamine; Carbon dioxide; Choline; Cytidine monophosphate; Cytidine triphosphate; DG(14:0/14:1(9Z)/0:0); Ethanolamine; Hydrogen Ion; L-Serine; O-Phosphoethanolamine; PC(14:0/14:1(9Z)); PE(14:0/14:1(9Z)); PS(14:0/14:1(9Z)); Pyrophosphate

Reactions:
1. Ethanolamine + Adenosine triphosphate => Adenosine diphosphate + Hydrogen Ion + O-Phosphoethanolamine; enzyme: Choline kinase alpha (CHKA); EC 2.7.1.82
2. Cytidine triphosphate + O-Phosphoethanolamine => CDP-Ethanolamine + Pyrophosphate; enzyme: Ethanolamine-phosphate cytidylyltransferase (PCYT2); EC 2.7.7.14
3. CDP-Ethanolamine + DG(14:0/14:1(9Z)/0:0) => Cytidine monophosphate + PE(14:0/14:1(9Z)); enzyme: Ethanolaminephosphotransferase 1 (SELENOI)
4. Transport: PE(14:0/14:1(9Z)) [Endoplasmic Reticulum Membrane] => PE(14:0/14:1(9Z)) [Mitochondrial Inner Membrane]
5. PC(14:0/14:1(9Z)) + L-Serine => Choline + PS(14:0/14:1(9Z)); enzyme: Phosphatidylserine synthase 1 (PTDSS1); EC 2.7.8.-
6. Transport: PS(14:0/14:1(9Z)) [Endoplasmic Reticulum Membrane] => PS(14:0/14:1(9Z)) [Mitochondrial Inner Membrane]
7. PS(14:0/14:1(9Z)) => PE(14:0/14:1(9Z)) + Carbon dioxide; enzyme: Phosphatidylserine decarboxylase proenzyme, mitochondrial (PISD)

Linked pathways:
Phosphatidylcholine Biosynthesis via PC(14:0/14:1(9Z))

References:
PMID 19393038, PMID 16305752, PMID 6859873